One subsystem of Model Exported from COBRA Toolbox (emilpaulitz/PCM), a genome-scale metabolic model of Arabidopsis thaliana: 15 reactions and 1 gene.

1. PigmentPool (biomass)
   0.1305 beta-Carotene + [PR010401] Chlorophyll_a + 0.3212 [PR010401] Chlorophyll_b + 0.0112 Zeaxanthin + 0.0112 Antheraxanthin + 0.1497 Lutein + 0.0596 neoxanthin + 0.0112 Violaxanthin + 0.1 epsilon-Carotene + 0.1 7,8-Dihydro-beta-carotene + 0.1 (3Z)-Phytochromobilin -> Pigments  (chloroplast)

2. BiomassRxn (biomass)
   5 H2O, water + 10 Adenosine 5-triphosphate + Nicotinamide adenine dinucleotide + 6 Nicotinamide adenine dinucleotide phosphate - reduced + 2.5 O2, oxygen + Glucose + 5 H+, proton + Pigments + Proteins + Lipid + Starch, X+5 glucose units + Secondary metabolites and precursors prod. in chloroplast + Nucleotides lump metabolite -> 5 Nicotinamide adenine dinucleotide phosphate + 10 Adenosine 5-diphosphate + 10 Orthophosphate  (chloroplast)

3. ProteinPool (biomass)
   0.252 L-Glutamyl-tRNA(Glu) + 0.301 L-Alanyl-tRNA + 0.262 L-Arginyl-tRNA(Arg) + 0.073 L-Cysteinyl-tRNA(Cys) + 0.267 Glycyl-tRNA(Gly) + 0.341 L-Seryl-tRNA(Ser) + 0.225 L-Lysyl-tRNA + 0.094 L-Methionyl-tRNA + 0.162 L-Asparaginyl-tRNA(Asn) + 0.194 L-Isoleucyl-tRNA(Ile) + 0.257 L-Valyl-tRNA(Val) + 0.209 L-Aspartyl-tRNA(Asp) + 0.105 L-Tyrosyl-tRNA(Tyr) + 0.502 L-Tryptophanyl-tRNA(Trp) + 0.122 L-Prolyl-tRNA(Pro) + 0.147 Glutaminyl-tRNA + 0.094 L-Histidyl-tRNA(His) + 0.377 L-Leucyl-tRNA + 0.156 L-Phenylalanyl-tRNA(Phe) + 0.192 L-Threonyl-tRNA(Thr) -> 0.252 tRNA(Glu) + Proteins + 0.301 tRNA(Ala) + 0.262 tRNA(Arg) + 0.073 tRNA(Cys) + 0.267 tRNA(Gly) + 0.341 tRNA(Ser) + 0.225 tRNA(Lys) + 0.094 tRNA(Met) + 0.162 tRNA(Asn) + 0.194 tRNA(Ile) + 0.257 tRNA(Val) + 0.209 tRNA(Asp) + 0.105 tRNA(Tyr) + 0.502 tRNA(Trp) + 0.122 tRNA(Pro) + 0.147 tRNA(Gln) + 0.094 tRNA(His) + 0.377 tRNA(Leu) + 0.156 tRNA(Phe) + 0.192 tRNA(Thr)  (chloroplast)

4. Magnesium Exchange
   Magnesium_cation [cytosol] <-> Magnesium_cation [chloroplast]

5. Convert general glucose to alpha-glucose
   Glucose -> alpha-D-Glucose  (chloroplast)

6. Convert general glucose to beta-glucose
   Glucose -> beta-D-Glucose  (chloroplast)

7. ATP pyrophosphohydrolase, EC 3.1.4.1, 3.6.1.8, 3.6.1.9
   H2O, water + Adenosine 5-triphosphate -> Diphosphate, Pyrophosphate + Adenosine 5-monophosphate + H+, proton  (chloroplast)
   Rhea 14245, 14246; KEGG R00087; MetaNetX MNXR145807

8. NADPH:NAD+ oxidoreductase, EC 1.6.1.1, 1.6.1.2, 1.6.1.3
   Nicotinamide adenine dinucleotide + Nicotinamide adenine dinucleotide phosphate - reduced <-> Nicotinamide adenine dinucleotide - reduced + Nicotinamide adenine dinucleotide phosphate  (chloroplast)
   Rhea 11692, 11693; KEGG R00112; MetaNetX MNXR101898

9. nucelotidePool (biomass)
   0.31 dATP + 0.18 dGTP + 0.16 dTTP + 0.19 dCTP + 0.16 dUTP <-> Nucleotides lump metabolite  (chloroplast)

10. Pool for B6 vitamers
   Pyridoxamine phosphate + Pyridoxal phosphate + Pyridoxine phosphate + Pyridoxine + Pyridoxal + Pyridoxamine <-> B6 vitamers  (chloroplast)
   Genes: PSEUDO

11. precursorPool (biomass)
   0.1 Glutathione [chloroplast] + 0.1 5,6,7,8-Tetrahydrofolate [chloroplast] + 0.1 Geranyl_diphosphate [chloroplast] + 0.1 Geranylgeranyl_diphosphate [chloroplast] + 0.1 Tetrahydropteroyltri-L-glutamate [chloroplast] + 0.1 Plastoquinone-9 [chloroplast] + 0.1 Xanthoxin [cytosol] + 0.1 4-Aminobenzoate; p-ABA [cytosol] + 0.1 trans-Zeatin riboside [cytosol] + 0.1 FMN; Riboflavin-5-phosphate [chloroplast] + 0.1 FAD; Flavin adenine dinucleotide [chloroplast] + 0.1 Riboflavin [cytosol] + 0.1 Thiamin monophosphate [chloroplast] + 0.1 S-Sulfo-L-cysteine [chloroplast] + 0.1 Phylloquinone [chloroplast] + 0.1 Isoprene [chloroplast] + 0.1 Isochorismate [cytosol] + 0.1 Strigol [cytosol] + 0.1 ent-Kaurene [cytosol] + 0.1 alpha-Tocopherol [cytosol] + B6 vitamers [chloroplast] + 0.1 Melatonin precursor export pseudo metabolite [chloroplast] <-> Secondary metabolites and precursors prod. in chloroplast [chloroplast]

Boundary reactions, chloroplast, leaves the system: H+, proton; H2O, water; (2E,4E,6E)-7-Hydroxy-4-methylhepta-2,4,6-trienal; beta-Ionone.

Subsystem: pseudo reaction